One subsystem of Model Exported from COBRA Toolbox (emilpaulitz/PCM), a genome-scale metabolic model of an organism or community that the file does not name: 5 reactions and 1 gene.

1. ATP:GDP phosphotransferase, EC 2.7.4.6
   Adenosine 5-triphosphate + Guanosine diphosphate -> Adenosine 5-diphosphate + Guanosine triphosphate  (chloroplast)
   Genes: ATYo_0_5G61860

2. ATP:GMP phosphotransferase (reversible)
   Adenosine 5-diphosphate + 2 H+, proton + Guanosine diphosphate -> Adenosine 5-triphosphate + GMP  (chloroplast)
   Note: Imported from aragem model, gpr from Uniprot

3. ATP:GMP phosphotransferase
   Adenosine 5-triphosphate + GMP -> Adenosine 5-diphosphate + 2 H+, proton + Guanosine diphosphate  (chloroplast)
   Note: Imported from aragem model, gpr from Uniprot

4. IMP:NAD+ oxidoreductase
   H2O, water + H+, proton + Inosine 5-Monophosphate + NAD+ -> NADH + Xanthosine 5'-phosphate  (chloroplast)
   Note: Evidence and GPR from Uniprot or BRENDA

5. IMP:NAD+ oxidoreductase (reversible)
   NADH + Xanthosine 5'-phosphate -> H2O, water + H+, proton + Inosine 5-Monophosphate + NAD+  (chloroplast)
   Note: Evidence and GPR from Uniprot or BRENDA

Subsystem: MetaCyc:guanosine ribonucleotides de novo biosynthesis